A KEGG organism pathway
Organism: Clostridium botulinum F Langeland (Prokaryotes > Bacteria > Clostridia > Clostridium)
Projected from a reference pathway through KEGG orthologs, so not all of it need apply to this organism.

## Reactions
  L-Seryl-tRNA(Sec) + Selenophosphoric acid => L-Selenocysteinyl-tRNA(Sec). L-Seryl-tRNA(Sec) + Selenophosphoric acid <=> L-Selenocysteinyl-tRNA(Sec) + Orthophosphate (R08219, EC 2.9.1.1). Catalysed by L-seryl-tRNA(Ser) seleniumtransferase: selA (CLI_3030).
  L-Selenocystathionine => Selenohomocysteine. L-Selenocystathionine + H2O <=> Selenohomocysteine + Ammonia + Pyruvate (R04941, EC 4.4.1.13). Catalysed by cysteine-S-conjugate beta-lyase: metC (CLI_0815); cysteine-S-conjugate beta-lyase: CLI_1497, CLI_2030.
  Selenohomocysteine => L-Selenomethionine. Selenohomocysteine + 5-Methyltetrahydropteroyltri-L-glutamate <=> L-Selenomethionine + Tetrahydropteroyltri-L-glutamate (R09365, EC 2.1.1.13). Catalysed by 5-methyltetrahydrofolate--homocysteine methyltransferase: CLI_1701.
  L-Selenomethionine => Methaneselenol. L-Selenomethionine + H2O <=> Methaneselenol + Ammonia + 2-Oxobutanoate (R04770, EC 4.4.1.11). Catalysed by methionine-gamma-lyase: megL (CLI_0043).
  L-Selenomethionine => Selenomethionyl-tRNA(Met). ATP + L-Selenomethionine + tRNA(Met) <=> AMP + Diphosphate + Selenomethionyl-tRNA(Met) (R04773, EC 6.1.1.10). Catalysed by methionyl-tRNA synthetase: metG (CLI_0132).
  Selenate => Selenite. Selenite + H2O + Ferricytochrome c <=> Selenate + Ferrocytochrome c (R07229, EC 1.97.1.9). Catalysed by putative selenate reductase: CLI_2940.
  Selenite => Hydrogen selenide. Hydrogen selenide + 3 NADP+ + 3 H2O <=> Selenite + 3 NADPH + 5 H+ (R03596, EC 1.8.1.9). Catalysed by thioredoxin reductase (NADPH): CLI_1340, trxB (CLI_1344), CLI_3615.
  Methylselenic acid => Methaneselenol. 2 NADPH + 2 H+ + Methylselenic acid <=> 2 NADP+ + 2 H2O + Methaneselenol (R09372, EC 1.8.1.9). Catalysed by thioredoxin reductase (NADPH): CLI_1340, trxB, CLI_3615.

Name of this pathway: Selenocompound metabolism - Clostridium botulinum F Langeland
KEGG pathway cbf00450
Class: Metabolism > Metabolism of other amino acids
